One subsystem of bin19.mdl (vicru93/Community-scale-metabolic-modelling-in-AD), a genome-scale metabolic model of an organism or community that the file does not name: 13 reactions and 14 genes.
The model file names no subsystems; reactions are grouped by the subsystem or pathway that their identifiers have in BiGG, VMH, KEGG or MetaCyc, so a group may be only a fragment of its pathway.

- H2S + O-Succinyl-L-homoserine => Succinate + Homocysteine in the cytosol. O4-succinyl-L-homoserine:hydrogen sulfide S-(3-amino-3-carboxypropyl)transferase (EC 2.5.1.48, 2.5.1.-), encoded by bin19.fa_assembly.RAST.CDS.874 and bin19.fa_assembly.RAST.CDS.1023.
- Homocysteine + 5-Methyltetrahydrofolate <=> L-Methionine + Tetrahydrofolate in the cytosol. 5-Methyltetrahydrofolate:L-homocysteine S-methyltransferase (EC 2.1.1.13), encoded by bin19.fa_assembly.RAST.CDS.965_mRNA and bin19.fa_assembly.RAST.CDS.965.
- H2O + ATP + L-Methionine => Phosphate + PPi + S-Adenosyl-L-methionine + H+ in the cytosol. ATP:L-methionine S-adenosyltransferase (EC 2.5.1.6), encoded by bin19.fa_assembly.RAST.CDS.1486 and bin19.fa_assembly.RAST.CDS.1486_mRNA.
- S-Adenosyl-L-methionine + H+ => CO2 + S-Adenosylmethioninamine in the cytosol. S-adenosyl-L-methionine carboxy-lyase [(5-deoxy-5-adenosyl)(3-aminopropyl)methylsulfonium-forming] (EC 4.1.1.50), no gene assigned.
- S-Adenosylmethioninamine + Putrescine => H+ + 5-Methylthioadenosine + Spermidine in the cytosol. S-Adenosylmethioninamine:putrescine 3-aminopropyltransferase (EC 2.5.1.16), no gene assigned.
- H2O + 5-Methylthioadenosine => 5-Methylthio-D-ribose + Adenine in the cytosol. Methylthioadenosine methylthioribohydrolase (EC 3.2.2.16, 3.2.2.9), no gene assigned.
- H2O + L-Methionine + trdox <=> L-Methionine S-oxide + trdrd in the cytosol. L-methionine:oxidized-thioredoxin S-oxidoreductase (EC 1.8.4.14, 1.8.4.13), encoded by (bin19.fa_assembly.RAST.CDS.2236_mRNA and bin19.fa_assembly.RAST.CDS.2236) or (bin19.fa_assembly.RAST.CDS.1550 and bin19.fa_assembly.RAST.CDS.1550_mRNA).
- H2S2O3 + O-Acetyl-L-homoserine + trdrd => Acetate + H+ + Sulfite + Homocysteine + trdox in the cytosol. O-acetyl-L-homoserine acetate-lyase (L-homocysteine forming), encoded by bin19.fa_assembly.RAST.CDS.874 and bin19.fa_assembly.RAST.CDS.1023.
- Acetyl-CoA + L-Homoserine => CoA + O-Acetyl-L-homoserine in the cytosol. Acetyl-CoA:L-homoserine O-acetyltransferase (EC 2.3.1.31), encoded by bin19.fa_assembly.RAST.CDS.1024 and bin19.fa_assembly.RAST.CDS.1024_mRNA.
- H2S + O-Acetyl-L-homoserine => Acetate + Homocysteine in the cytosol. O-acetyl-L-homoserine:hydrogen sulfide S-(3-amino-3-carboxypropyl)transferase (EC 2.5.1.49, 4.2.99.10), encoded by bin19.fa_assembly.RAST.CDS.874 and bin19.fa_assembly.RAST.CDS.1023.
- H2O + S-Adenosyl-homocysteine => Homocysteine + Adenosine in the cytosol. S-Adenosyl-L-homocysteine hydrolase (EC 3.3.1.1), encoded by bin19.fa_assembly.RAST.CDS.1075 and bin19.fa_assembly.RAST.CDS.1075_mRNA.
- H+ + H2S + phosphoserine => Phosphate + L-Cysteine in the cytosol. O-phospho-L-serine:hydrogen-sulfide 2-amino-2-carboxyethyltransferase (EC 2.5.1.65), no gene assigned.
- L-Cysteine + O-Succinyl-L-homoserine => Succinate + H+ + (2R)-2-azaniumyl-4-{[(2R)-2-azaniumyl-2-carboxylatoethyl]sulfanyl}butanoate in the cytosol. O-Succinyl-L-homoserine succinate-lyase (adding cysteine) (EC 4.2.99.9, 2.5.1.48), encoded by bin19.fa_assembly.RAST.CDS.874 and bin19.fa_assembly.RAST.CDS.1023.

Subsystem: Cysteine and methionine metabolism